Cysteine and methionine metabolism in an organism or community that the file does not name
Subsystem of Automatic model generated with PRIAM (SantosRAC/UNICAMP_RACSMaster), a genome-scale metabolic model of an organism or community that the file does not name. It holds 10 reactions and 12 genes.
The model file names no subsystems; reactions are grouped by the subsystem or pathway that their identifiers have in BiGG, VMH, KEGG or MetaCyc, so a group may be only a fragment of its pathway.

1. S-Adenosyl-L-methionine carboxy-lyase (R00178)
   S-Adenosyl-L-methionine + H+ ⇌ S-Adenosylmethioninamine + CO2  (UNK_COMP)
   Genes: evm_model_KI545873_1_418

2. S-Adenosylmethioninamine:putrescine 3-aminopropyltransferase (R01920)
   S-Adenosylmethioninamine + Putrescine ⇌ Spermidine + 5'-Methylthioadenosine  (UNK_COMP)
   Genes: evm_model_KI545884_1_17

3. 5'-Methylthioadenosine:orthophosphate (R01402)
   Orthophosphate + 5'-Methylthioadenosine ⇌ S-Methyl-5-thio-D-ribose 1-phosphate + Adenine  (UNK_COMP)
   Genes: evm_model_KI545873_1_553

4. S-Adenosyl-L-homocysteine hydrolase (R00192)
   S-Adenosyl-L-homocysteine + H2O ⇌ Adenosine + L-Homocysteine  (UNK_COMP)
   Genes: evm_model_KI545861_1_16

5. O-Acetyl-L-homoserine acetate-lyase (adding methanethiol) (R01287)
   O-Acetyl-L-homoserine + Hydrogen sulfide ⇌ Acetate + L-Homocysteine  (UNK_COMP)
   Genes: evm_model_KI545859_1_140

6. O3-Acetyl-L-serine acetate-lyase (adding hydrogen sulfide) (R00897)
   O-Acetyl-L-serine + Hydrogen sulfide ⇌ Acetate + L-Cysteine  (UNK_COMP)
   Genes: evm_model_KI545891_1_57 or evm_model_KI545859_1_140 or evm_model_KI545865_1_85

7. 5-Methyltetrahydropteroyltri-L-glutamate:L-homocysteine (R04405)
   L-Homocysteine + 5-Methyltetrahydropteroyltri-L-glutamate → Tetrahydropteroyltri-L-glutamate + L-Methionine  (UNK_COMP)
   Genes: evm_model_KI545851_1_575

8. Acetyl-CoA:L-homoserine O-acetyltransferase (R01776)
   Acetyl-CoA + L-Homoserine ⇌ CoA + O-Acetyl-L-homoserine  (UNK_COMP)
   Genes: evm_model_KI545852_1_1 or evm_model_KI545863_1_65 or evm_model_KI545852_1_1

9. L-Serine hydro-lyase (deaminating) (R00590)
   L-Serine → Dehydroalanine + H2O  (UNK_COMP)
   Genes: evm_model_KI545851_1_53

10. ATP:L-methione S-adenosyltransferase (R00177)
   Orthophosphate + S-Adenosyl-L-methionine + Diphosphate → ATP + H2O + L-Methionine  (UNK_COMP)
   Genes: evm_model_KI545854_1_32